Dioxin degradation in Caldicellulosiruptor saccharolyticus (strain ATCC 43494 / DSM 8903)
Subsystem of Path2Models BMID000000140266, a genome-scale metabolic model of Caldicellulosiruptor saccharolyticus (strain ATCC 43494 / DSM 8903). It holds 1 reaction.
The model assigns no subsystems; reactions are grouped by the KEGG pathway of their KEGG reaction, so a group may be only a fragment of its pathway. Arrows are two-way because the pipeline did not curate directions.

reaction | equation | compartment | EC | gene rule | PMID
MNXR353_i: acetaldehyde:NAD+ oxidoreductase (CoA-acetylating) | H(+) + NADH(2-) + acetyl-CoA(4-) <-> CoA + acetaldehyde + NAD(+) | intracellular | 1.2.1.10 | - | -